One subsystem of Lactobacillus plantarum strain CIF17AN2 (Tjmoutinho/Lactobacillus), a genome-scale metabolic model of Lactiplantibacillus plantarum: 5 reactions and 5 genes.
The model file names no subsystems; reactions are grouped by the subsystem or pathway that their identifiers have in BiGG, VMH, KEGG or MetaCyc, so a group may be only a fragment of its pathway.

reaction | equation | compartment | EC | gene rule | PMID
L-cysteinylglycine dipeptidase | H2O + Cys-Gly ⇌ Glycine + L-Cysteine | cytosol | 3.4.11.1, 3.4.11.2, 3.4.11.23 | 1590_._344_._peg_._414 or 1590_._344_._peg_._946 | -
gamma-L-Glutamyl-L-cysteine:glycine ligase (ADP-forming) | ATP + Glycine + gamma-Glutamylcysteine → ADP + Phosphate + GSH + H+ | cytosol | 6.3.2.3 | 1590_._344_._peg_._2634 | -
Glutathione:hydrogen-peroxide oxidoreductase | H2O2 + 2 GSH → 2 H2O + Oxidized glutathione | cytosol | 1.11.1.9 | 1590_._344_._peg_._391 or 1590_._344_._peg_._391 | -
Thiosulfate:thiol sulfurtransferase | 2 GSH + H2S2O3 ⇌ H+ + Sulfite + Oxidized glutathione + H2S | cytosol | 2.8.1.3 | 1590_._344_._peg_._1235 | -
L-Glutamate:L-cysteine gamma-ligase (ADP-forming) | ATP + L-Glutamate + L-Cysteine → ADP + Phosphate + H+ + gamma-Glutamylcysteine | cytosol | 6.3.2.2 | 1590_._344_._peg_._2634 | -

Subsystem: Glutathione metabolism